Pathway: Biosynthesis of unsaturated fatty acids - Legionella pneumophila Paris (serogroup 1)
KEGG pathway lpp01040
Organism: Legionella pneumophila Paris (serogroup 1) (Prokaryotes > Bacteria > other Gammaproteobacteria > Legionella)
Genes are placed on KEGG's reference pathway by orthology. The organism may not use every step.
Class: Metabolism > Lipid metabolism

## Reactions
Palmitoyl-CoA => Hexadecanoic acid. Palmitoyl-CoA + H2O <=> CoA + Hexadecanoic acid (R01274, EC 3.1.2.-). Catalysed by acyl-CoA thioesterase: lpp2890.
Stearoyl-CoA => Oleoyl-CoA. Stearoyl-CoA + 2 Ferrocytochrome b5 + Oxygen + 2 H+ <=> Oleoyl-CoA + 2 Ferricytochrome b5 + 2 H2O (R02222, EC 1.14.19.1). Catalysed by stearoyl-CoA desaturase (Delta-9 desaturase): lpp0319, lpp0618.
Palmitoyl-CoA => Palmitoleoyl-CoA. Palmitoyl-CoA + 2 Ferrocytochrome b5 + Oxygen + 2 H+ <=> Palmitoleoyl-CoA + 2 Ferricytochrome b5 + 2 H2O (R12173, EC 1.14.19.1). Catalysed by stearoyl-CoA desaturase (Delta-9 desaturase): lpp0319, lpp0618.
